One subsystem of Path2Models BMID000000141068, a genome-scale metabolic model of Bacillus cereus (strain ZK / E33L): 3 reactions and 2 genes.
The model assigns no subsystems; reactions are grouped by the KEGG pathway of their KEGG reaction, so a group may be only a fragment of its pathway. Arrows are two-way because the pipeline did not curate directions.

1. Glutathione: 15-HPETE oxidoreductase, EC 1.11.1.9
   15(S)-HPETE(1-) + 2 glutathione ⇌ glutathione disulfide(2-) + H2O + 15(S)-HETE(1-)  (intracellular)
   Genes: BCZK1926
   KEGG R07035

2. Glutathione: 5-HPETE oxidoreductase, EC 1.11.1.9
   2 glutathione + 5(S)-HPTE ⇌ glutathione disulfide(2-) + H2O + 5-hydroxy-6E,8Z,11Z,14Z-icosatetraenoate  (intracellular)
   Genes: BCZK1926
   KEGG R07034

3. R05055, EC 2.3.2.-, 2.3.2.2, 3.4.13.19, 3.4.14.6
   H2O + leukotriene D4 ⇌ leukotriene E4(1-) + glycine  (intracellular)
   Genes: MetaCyc_GHG7_3597_MONOMER
   KEGG R05055

Subsystem: Arachidonic acid metabolism